One subsystem of BPE_RA7 (Devlin-Moyer/macaw), a genome-scale metabolic model of an organism or community that the file does not name: 4 reactions and 4 genes.

1. 2,3,4-saturated fatty acyl-CoA ligase;Long-chain-fatty-acid--CoA ligase ACSBG2;long-chain acyl-CoA synthetase;short chain acyl-CoA synthetase;Long-chain-fatty-acid--CoA ligase 6;fatty acid-CoA ligase;fatty acid:CoA ligase (AMP-forming);fatty acyl-CoA synthetase;Long-chain-fatty-acid--CoA ligase ACSBG1;Long-chain-fatty-acid--CoA ligase 5;Long-chain-fatty-acid--CoA ligase 4;Long-chain-fatty-acid--CoA ligase 3, EC 6.2.1.3
   ATP + CoA + CPD66-39 -> AMP + diphosphate + Saturated-Fatty-Acyl-CoA  (system)
   Genes: BP1099 or BP2811

2. Delta3-cis-Delta2-trans-enoyl-CoA isomerase;dodecenoyl-CoA D-isomerase;enoyl-CoA (cis)-(trans) isomerase;d3,d2-Enoyl-CoA Isomerase;3,2-trans-enoyl-CoA isomerase, EC 5.3.3.8
   CIS-DELTA3-ENOYL-COA <-> trans-2,3-dehydroacyl-CoA  (system)
   Genes: BP3305

3. (3S)-3-hydroxyacyl-CoA hydro-lyase;Enoyl-CoA hydratase, mitochondrial;enoyl-CoA hydratase;2-enoyl-CoA hydratase, EC 4.2.1.17
   trans-2,3-dehydroacyl-CoA + H2O -> (3S)-3-hydroxyacyl-CoA  (system)
   Genes: BP0669

4. 3-hydroxyacyl-CoA dehydrogenase;(S)-3-hydroxyacyl-CoA:NAD+ oxidoreductase;3-hydroxyacyl-CoA dehydrogenase type-2;3S-hydroxyacyl-CoA dehydrogenase;Hydroxyacyl-coenzyme A dehydrogenase, mitochondrial, EC 1.1.1.35
   (3S)-3-hydroxyacyl-CoA + NAD+ -> 3-KETOACYL-COA + NADH + H+  (system)
   Genes: BP0669

Subsystem: fatty acid beta-oxidation I